One subsystem of lane122s000600_bin.6.p (franciscozorrilla/soil_auxo), a genome-scale metabolic model of an organism or community that the file does not name: 4 reactions and 2 genes.
The model file names no subsystems; reactions are grouped by the subsystem or pathway that their identifiers have in BiGG, VMH, KEGG or MetaCyc, so a group may be only a fragment of its pathway.

1. Methylcrotonoyl-CoA carboxylase, EC 6.4.1.4
   3-Methylbut-2-enoyl-CoA + ATP + Bicarbonate => 3-Methylglutaconyl-CoA + ADP + H+ + Phosphate  (cytosol)
   Genes: NODE_413_length_613_cov_0_716418_1
   KEGG R04138; MetaNetX MNXR101411

2. Methylglutaconyl-CoA hydratase, EC 4.2.1.18
   3-Methylglutaconyl-CoA + H2O <=> Hydroxymethylglutaryl CoA  (cytosol)
   MetaNetX MNXR101513

3. 2-oxoisovalerate dehydrogenase (acylating; 4-methyl-2-oxopentaoate), EC 1.2.1.25
   4-Methyl-2-oxopentanoate + CoA + NAD+ <=> CO2 + Isovaleryl-CoA + NADH  (cytosol)
   Genes: NODE_144_length_2653_cov_1_328416_2
   Rhea 25177, 25178; KEGG R01651; MetaNetX MNXR102172

4. 2-oxoisovalerate dehydrogenase (acylating; 3-methyl-2-oxobutanoate), EC 1.2.1.25
   3-Methyl-2-oxobutanoate + CoA + NAD+ => CO2 + Isobutyryl-CoA + NADH  (cytosol)
   Genes: NODE_144_length_2653_cov_1_328416_2
   Rhea 13997, 13998; KEGG R01210; MetaNetX MNXR102173

Subsystem: Valine, leucine and isoleucine degradation